38347.3 (emmamglass/PATHGENN): Purine metabolism
Organism: Leptospira interrogans serovar Hardjo-prajitno
71 reactions and 120 genes.
The model file names no subsystems; reactions are grouped by the subsystem or pathway that their identifiers have in BiGG, VMH, KEGG or MetaCyc, so a group may be only a fragment of its pathway.
Gene identifiers with a prefix, such as lil:LA_1184, appear to be sequence matches in KEGG and can belong to other species.

- ATP -> PPi + cAMP + H+ in the cytosol. Adenylate Cyclase, Nucleus (EC 4.6.1.1), encoded by lil:LA_1184 or rbm:TEF_07415 or lic:LIC_20075 or sur:STAUR_4866 or sok:D0B54_20820 or camu:CA2015_3809 or lis:LIL_11016 or dori:FH5T_13955 or lmay:DPV73_12440 or lil:LA_2536 or rev:HUE57_01805 or tpx:Turpa_1643 or tpx:Turpa_2775 or lis:LIL_12730 or aba:Acid345_2395 or apm:HIMB5_00008340 or rhl:LPU83_pLPU83d0820 or lil:LA_0993 or lep:Lepto7376_4199 or oxy:HCG48_15465 or bof:FQV39_14950 or lil:LA_0565 or pel:SAR11G3_00208 or nmv:NITMOv2_0464 or lil:LA_2643 or oxy:HCG48_22930 or dfl:DFE_1957 or rhz:RHPLAN_22740 or seon:BWZ22_11605 or oac:Oscil6304_2141 or doa:AXF15_00100 or lis:LIL_10245 or dfl:DFE_0669 or aswu:HUW51_17575 or paco:AACT_2965 or trz:GWP43_06965 or lil:LA_4008 or tmc:LMI_0371 or mmas:MYMAC_004443 or shd:SUTH_02109 or star:G3545_23690 or dol:Dole_0034 or len:LEP3755_10520 or lil:LA_2834 or lil:LA_2968 or lis:LIL_10946 or cmr:Cycma_3864 or lil:LB_118 or lgt:E4T54_05160 or bok:DM82_134 or oac:Oscil6304_5106 or spkc:KC8_06955 or lil:LA_3843 or lil:LA_0027 or arp:NIES39_E02730 or msa:Mycsm_05708 or lfs:HFV01_24045 or lkm:EFP84_08625.
- H2O + cAMP -> AMP + H+ in the cytosol. Adenosine 3',5'-Phosphate 5'-Nucleotidohydrolase, Nucleus (EC 3.1.4.17, 3.1.4.53), encoded by metb:AW729_01355 or sus:Acid_2404 or tah:SU86_008830.
- GTP -> cGMP + PPi + H+ in the cytosol. Guanylate Cyclase, Nucleus (EC 4.6.1.1, 4.6.1.2), encoded by lil:LA_1184 or rbm:TEF_07415 or lic:LIC_20075 or sur:STAUR_4866 or sok:D0B54_20820 or camu:CA2015_3809 or lis:LIL_11016 or dori:FH5T_13955 or lmay:DPV73_12440 or lil:LA_2536 or rev:HUE57_01805 or tpx:Turpa_1643 or tpx:Turpa_2775 or lis:LIL_12730 or aba:Acid345_2395 or apm:HIMB5_00008340 or rhl:LPU83_pLPU83d0820 or lil:LA_0993 or lep:Lepto7376_4199 or oxy:HCG48_15465 or bof:FQV39_14950 or lil:LA_0565 or pel:SAR11G3_00208 or nmv:NITMOv2_0464 or lil:LA_2643 or oxy:HCG48_22930 or dfl:DFE_1957 or rhz:RHPLAN_22740 or seon:BWZ22_11605 or oac:Oscil6304_2141 or doa:AXF15_00100 or lis:LIL_10245 or dfl:DFE_0669 or aswu:HUW51_17575 or paco:AACT_2965 or trz:GWP43_06965 or lil:LA_4008 or tmc:LMI_0371 or mmas:MYMAC_004443 or shd:SUTH_02109 or star:G3545_23690 or dol:Dole_0034 or len:LEP3755_10520 or lil:LA_2834 or lil:LA_2968 or lis:LIL_10946 or cmr:Cycma_3864 or lil:LB_118 or lgt:E4T54_05160 or bok:DM82_134 or oac:Oscil6304_5106 or spkc:KC8_06955 or lil:LA_3843 or lil:LA_0027 or arp:NIES39_E02730 or msa:Mycsm_05708 or lfs:HFV01_24045 or lkm:EFP84_08625.
- APS + PPi -> Sulfate + ATP in the cytosol. Sulfate Adenylyltransferase (EC 2.7.7.4), encoded by lil:LA_4220 or lil:LA_4219 or trb:HB776_07385 or gao:A2G06_08380 or mym:A176_004709 or malg:MALG_02854 or mtea:DK419_27425 or aol:S58_11700 or mee:DA075_27050 or brq:CIT40_27720 or nmv:NITMOv2_0338 or azc:AZC_0928.
- Phosphoenolpyruvate + GDP + H+ <-> Pyruvate + GTP in the cytosol. GTP:pyruvate 2-O-phosphotransferase (EC 2.7.1.40), encoded by lil:LA_2924 or lil:LB_353.
- dGDP + Phosphoenolpyruvate + H+ <-> dGTP + Pyruvate in the cytosol. dATP:pyruvate O2-phosphotransferase (EC 2.7.1.40), encoded by lil:LA_2924 or lil:LB_353.
- dADP + Phosphoenolpyruvate + H+ <-> dATP + Pyruvate in the cytosol. dATP:pyruvate 2-O-phosphotransferase (EC 2.7.1.40), encoded by lil:LA_2924 or lil:LB_353.
- ATP + dADP <-> ADP + dATP in the cytosol. Dadp Phosphotransferase (EC 2.7.4.6), encoded by lil:LA_4168.
- H2O + dGTP <-> Deoxyguanosine + H+ + Triphosphate in the cytosol. dGTP triphosphohydrolase (EC 3.1.5.1), encoded by lic:LIC_11663.
- H2O + dGTP -> PPi + 2 H+ + dGMP in the cytosol. 2'-Deoxyguanosine 5'-triphosphate diphosphohydrolase (EC 3.6.1.-, 3.6.1.19), encoded by lil:LA_3666.
- dGMP + ATP + H+ <-> ADP + dGDP in the cytosol. Dgmp Phosphotransferase (EC 2.7.4.12, 2.7.4.8), encoded by lil:LA_2598.
- GDP + trdrd <-> H2O + dGDP + trdox in the cytosol. 2'-Deoxyguanosine 5'-diphosphate:oxidized-thioredoxin (EC 1.17.4.1), encoded by lis:LIL_11707.
- ATP + dGDP <-> ADP + dGTP in the cytosol. Dgdp Phosphotransferase (EC 2.7.4.6), encoded by lil:LA_4168.
- ADP + trdrd <-> H2O + dADP + trdox in the cytosol. 2'-Deoxyadenosine 5'-diphosphate:oxidized-thioredoxin (EC 1.17.4.1), encoded by lis:LIL_11707.
- ATP + H+ + dAMP <-> ADP + dADP in the cytosol. Atp:Damp Phosphotransferase (EC 2.7.4.11, 2.7.4.3), encoded by lis:LIL_12946.
- H2O + dGMP -> Deoxyguanosine + Phosphate in the cytosol. 2'-Deoxyguanosine 5'-monophosphate phosphohydrolase (EC 3.1.3.5), encoded by lil:LA_3874 or pib:BBD41_29180.
- ADPribose + H2O -> ribose-5-phosphate + AMP + 2 H+ in the cytosol. Adp-Ribose Pyrophosphatase (EC 3.6.1.-, 3.6.1.13, 3.6.1.21), encoded by lic:LIC_12589.
- PRPP + H2O + L-Glutamine -> 5-Phosphoribosylamine + PPi + L-Glutamate + H+ in the cytosol. Glutamine Ribosylpyrophosphate 5-Phosphate Amidotransferase (EC 2.4.2.14), encoded by lic:LIC_13262.
- ATP + Glycine + 5-Phosphoribosylamine -> ADP + Phosphate + H+ + GAR in the cytosol. Phosphoribosylglycinamide Synthetase (EC 6.3.4.13), encoded by lic:LIC_10472.
- 10-Formyltetrahydrofolate + GAR <-> H+ + Tetrahydrofolate + N-Formyl-GAR in the cytosol. Phosphoribosylglycinamide Formyltransferase (EC 2.1.2.2), encoded by lic:LIC_11656 or lil:LA_4266.
- 10-Formyltetrahydrofolate + AICAR <-> FAICAR + Tetrahydrofolate in the cytosol. 10-Formyltetrahydrofolate:5'-phosphoribosyl-5-amino-4- (EC 2.1.2.3), encoded by lis:LIL_11777.
- FAICAR -> H2O + IMP in the cytosol. IMP 1,2-hydrolase (decyclizing) (EC 2.1.2.3, 3.5.4.10), encoded by lis:LIL_11777.
- IMP + H2O + NAD <-> NADH + H+ + XMP in the cytosol. IMP dehydrogenase (EC 1.1.1.205), encoded by ftu:FTT_1317c or lil:LA_1986.
- XMP + ATP + NH3 -> GMP + PPi + AMP + 3 H+ in the cytosol. Gmp Synthetase (EC 6.3.4.1, 6.3.5.2), encoded by axo:NH44784_059261 or lil:LA_2087.
- ATP + H+ + GMP <-> ADP + GDP in the cytosol. Guanylate Kinase (EC 2.7.4.8), encoded by lil:LA_2598.
- H2O + GMP <-> Guanosine + Phosphate in the cytosol. 5'-AMP nucleotidase (EC 3.1.3.5), encoded by lil:LA_3874 or pib:BBD41_29180.
- H2O + ATP + L-Glutamine + XMP -> PPi + AMP + L-Glutamate + 3 H+ + GMP in the cytosol. GMP synthase (EC 6.3.5.2), encoded by axo:NH44784_059261 or lil:LA_2087.
- H2O + XMP -> Xanthosine + Phosphate in the cytosol. Xanthosine 5'-Phosphate Phosphohydrolase (EC 3.1.3.5), encoded by lil:LA_3874 or pib:BBD41_29180.
- H2O + IMP <-> Inosine + Phosphate in the cytosol. 5'-AMP nucleotidase (EC 3.1.3.5, 3.1.3.99), encoded by lil:LA_3874 or pib:BBD41_29180.
- H2O + H+ + Adenosine <-> NH3 + Inosine in the cytosol. Adenosine Deaminase (EC 3.5.4.4), encoded by ssm:Spirs_4303 or shn:Shewana3_4117.
- GTP + L-Aspartate + IMP -> Phosphate + GDP + 2 H+ + Adenylosuccinate in the cytosol. ADENYLOSUCCINATE-SYNTHASE-RXN (EC 6.3.4.4), encoded by lil:LA_1110.
- Adenylosuccinate <-> AMP + Fumarate in the cytosol. 6-N-(1,2-dicarboxyethyl)AMP AMP-lyase (EC 4.3.2.2), encoded by lil:LA_3080.
- SAICAR <-> Fumarate + AICAR in the cytosol. 6-N-(1,2-Dicarboxyethyl)Amp Amp-Lyase (EC 4.3.2.2), encoded by lil:LA_3080.
- H2O + ATP + L-Glutamine + N-Formyl-GAR -> ADP + Phosphate + L-Glutamate + H+ + 5'-Phosphoribosylformylglycinamidine in the cytosol. Phosphoribosylformylglycinamidine Synthase (EC 6.3.5.3), encoded by taci:TDSAC_1210 or tnr:Thena_1233.
- 5'-Phosphoribosylformylglycinamidine + ATP <-> AIR + ADP + Phosphate + H+ in the cytosol. Phosphoribosylformylglycinamidine Cyclo-Ligase (EC 6.3.3.1), encoded by lil:LA_2935.
- ATP + H2CO3 + AIR -> 5-phosphoribosyl-5-carboxyaminoimidazole + ADP + Phosphate + 2 H+ in the cytosol. 5-Amino-1-(5-Phospho-D-Ribosyl)Imidazole:Carbon-Dioxide Ligase (Adp-Forming) (EC 6.3.4.18), encoded by lis:LIL_12420.
- H2O + ATP -> ADP + Phosphate + H+ in the cytosol. 3.6.4.9-RXN (EC 3.6.1.15, 3.6.1.3, 3.6.1.5), encoded by lis:LIL_13088 or saf:SULAZ_1426 or cthd:CDO33_11130 or aaxa:NCTC10138_00241 or pdag:4362423_01603.
- ATP + APS <-> ADP + 3-phosphoadenylylsulfate + H+ in the cytosol. Adenylylsulfate Kinase (EC 2.7.1.25), encoded by trb:HB776_07385 or mym:A176_004709 or aol:S58_11700 or brq:CIT40_27720 or nmv:NITMOv2_0338 or azc:AZC_0928.
- H2O + AMP -> Phosphate + Adenosine in the cytosol. 5'-Nucleotidase (EC 3.1.3.5), encoded by lil:LA_3874 or pib:BBD41_29180.
- Phosphate + Adenosine <-> Adenine + Ribose 1-phosphate in the cytosol. Purine Nucleoside Phosphorylase (EC 2.4.2.1), encoded by lil:LA_0973.
- Adenine + H2O + H+ <-> HYXN + NH3 in the cytosol. Adenine aminohydrolase (EC 3.5.4.2), encoded by acin:CBP34_04590.
- HYXN + Ribose 1-phosphate -> Phosphate + Inosine in the cytosol. Inosine:Phosphate Alpha-D-Ribosyltransferase (EC 2.4.2.1, 2.4.2.15), encoded by lil:LA_0973.
- PRPP + HYXN -> PPi + H+ + IMP in the cytosol. Hypoxanthine Phosphoribosyltransferase (EC 2.4.2.8), encoded by lil:LA_4295 or paeu:BN889_05176.
- PRPP + Adenine -> PPi + AMP + H+ in the cytosol. ADENPRIBOSYLTRAN-RXN (EC 2.4.2.7, 2.4.2.8), encoded by syf:Synpcc7942_2454 or lil:LB_176 or lil:LA_4295 or paeu:BN889_05176.
- Guanine + Ribose 1-phosphate -> Phosphate + Guanosine in the cytosol. Purine Nucleoside Phosphorylase (EC 2.4.2.1, 2.4.2.15), encoded by lil:LA_0973.
- XAN + Ribose 1-phosphate -> Phosphate + Xanthosine in the cytosol. Xanthosine:Orthophosphate Ribosyltransferase (EC 2.4.2.-, 2.4.2.1), encoded by lil:LA_0973.
- dAMP + H2O -> Deoxyadenosine + Phosphate in the cytosol. 2'-Deoxyadenosine 5'-monophosphate phosphohydrolase (EC 3.1.3.5), encoded by lil:LA_3874 or pib:BBD41_29180.
- H2O + H+ + Deoxyadenosine <-> Deoxyinosine + NH3 in the cytosol. Deoxyadenosine Aminohydrolase (EC 3.5.4.4), encoded by ssm:Spirs_4303 or shn:Shewana3_4117.
- PRPP + Guanine -> PPi + H+ + GMP in the cytosol. Diphosphate 5-Phospho-Alpha-D-Ribosyltransferase (EC 2.4.2.22, 2.4.2.7, 2.4.2.8), encoded by syf:Synpcc7942_2454 or lil:LB_176 or lil:LA_4295 or paeu:BN889_05176.
- 5-Amino-4-imidazolecarboxyamide + PRPP -> AICAR + PPi + H+ in the cytosol. 1-(5'-Phosphoribosyl)-5-Amino-4-Imidazolecarboxamide:Pyrophosphate Phosphoribosyltransferase (EC 2.4.2.7), encoded by syf:Synpcc7942_2454 or lil:LB_176.
- ATP + GTP <-> AMP + 2 H+ + Guanosine 5'-triphosphate,3'-diphosphate in the cytosol. Gtp Diphosphokinase (EC 2.7.6.5), encoded by lil:LA_3085.
- Guanosine 5'-triphosphate,3'-diphosphate + H2O -> Guanosine 3',5'-bis(diphosphate) + Phosphate + H+ in the cytosol. Guanosine-5'-Triphosphate,3'-Diphosphate Pyrophosphatase (EC 3.6.1.11, 3.6.1.40), encoded by lic:LIC_11257.
- H2O + Guanosine 3',5'-bis(diphosphate) -> PPi + GDP in the cytosol. Guanosine-3',5'-bis(diphosphate) 3'-pyrophosphohydrolase (EC 3.1.7.2), encoded by lil:LA_3085.
- XppppX + H2O -> XTP + H+ + XMP in the cytosol. P1,P4-Bis(5'-nucleosyl)-tetraphosphate nucleotidohydrolase (EC 3.6.1.17), encoded by bih:BIP78_1315.
- XTP + H2O -> PPi + 2 H+ + XMP in the cytosol. XTP pyrophosphohydrolase (EC 3.6.1.-, 3.6.1.19, 3.6.1.66), encoded by lil:LA_3666.
- GppppG + H2O -> GTP + H+ + GMP in the cytosol. Bis(5'-Nucleosyl)-Tetraphosphatase (Asymmetrical) (EC 3.6.1.17), encoded by bih:BIP78_1315.
- ATP + APS -> Sulfate + H+ + AppppA in the cytosol. APS:ATP adenylyltransferase (EC 2.7.7.53), encoded by lic:LIC_11870 or cbe:Cbei_4080 or mmal:CKJ54_13250.
- AppppA + H2O <-> ATP + AMP + H+ in the cytosol. P1,P4-Bis(5'-Adenosyl)-Tetraphosphate Adenylohydrolase (EC 3.6.1.17, 3.6.1.61), encoded by bih:BIP78_1315.
- ATP + ADP -> Phosphate + H+ + AppppA in the cytosol. ADP:ATP adenylyltransferase (EC 2.7.7.53), encoded by lic:LIC_11870 or cbe:Cbei_4080 or mmal:CKJ54_13250.
- H2O + GTP -> PPi + 2 H+ + GMP in the cytosol. GTP diphosphohydrolase (diphosphate-forming) (EC 3.6.1.19, 3.6.1.8), encoded by pdag:4362423_01603 or lil:LA_3666.
- H2O + ATP -> PPi + AMP + 2 H+ in the cytosol. ATP Pyrophosphatase (EC 3.6.1.8), encoded by pdag:4362423_01603.
- ATP + AMP + H+ <-> 2 ADP in the cytosol. Adenylokinase (EC 2.7.4.3), encoded by lis:LIL_12946.
- 5'-Phosphoribosyl-4-carboxy-5-aminoimidazole -> H+ + 5-phosphoribosyl-5-carboxyaminoimidazole in the cytosol. 5-carboxyamino-1-(5-phospho-D-ribosyl)imidazole carboxymutase (EC 5.4.99.18), encoded by lil:LA_1463.
- ATP + L-Aspartate + 5'-Phosphoribosyl-4-carboxy-5-aminoimidazole -> ADP + Phosphate + 2 H+ + SAICAR in the cytosol. Phosphoribosylaminoimidazole-Succinocarboxamide Synthetase (EC 6.3.2.6), encoded by lil:LA_3513.
- ATP + IDP <-> ADP + ITP in the cytosol. ATP:IDP phosphotransferase (EC 2.7.4.6), encoded by lil:LA_4168.
- H2O + ITP -> PPi + 2 H+ + IMP in the cytosol. Inosine 5'-triphosphate pyrophosphohydrolase (EC 3.6.1.-, 3.6.1.19, 3.6.1.8), encoded by pdag:4362423_01603 or lil:LA_3666.
- ->. ATP:ADP phosphatransferase, encoded by lil:LA_4168. Closed in the default model.
- ATP + GDP <-> ADP + GTP in the cytosol. Gdp Phosphotransferase (EC 2.7.4.6), encoded by lil:LA_4168.
- dIDP + ATP <-> dITP + ADP in the cytosol. Atp:Didp Phosphotransferase (EC 2.7.4.6), encoded by lil:LA_4168.
- dITP + H2O -> dIMP + PPi + 2 H+ in the cytosol. 2'-Deoxyinosine-5'-triphosphate pyrophosphohydrolase (EC 3.6.1.-, 3.6.1.19), encoded by lil:LA_3666.
- PRPP + XAN -> PPi + H+ + XMP in the cytosol. Xmp:Pyrophosphate Phosphoribosyltransferase (EC 2.4.2.22, 2.4.2.8), encoded by lil:LA_4295 or paeu:BN889_05176.

Genes: lil:LA_1184, rbm:TEF_07415, lic:LIC_20075, sur:STAUR_4866, sok:D0B54_20820, camu:CA2015_3809, lis:LIL_11016, dori:FH5T_13955, lmay:DPV73_12440, lil:LA_2536, rev:HUE57_01805, tpx:Turpa_1643, tpx:Turpa_2775, lis:LIL_12730, aba:Acid345_2395, apm:HIMB5_00008340, rhl:LPU83_pLPU83d0820, lil:LA_0993, lep:Lepto7376_4199, oxy:HCG48_15465, bof:FQV39_14950, lil:LA_0565, pel:SAR11G3_00208, nmv:NITMOv2_0464, lil:LA_2643, oxy:HCG48_22930, dfl:DFE_1957, rhz:RHPLAN_22740, seon:BWZ22_11605, oac:Oscil6304_2141, doa:AXF15_00100, lis:LIL_10245, dfl:DFE_0669, aswu:HUW51_17575, paco:AACT_2965, trz:GWP43_06965, lil:LA_4008, tmc:LMI_0371, mmas:MYMAC_004443, shd:SUTH_02109, star:G3545_23690, dol:Dole_0034, len:LEP3755_10520, lil:LA_2834, lil:LA_2968, lis:LIL_10946, cmr:Cycma_3864, lil:LB_118, lgt:E4T54_05160, bok:DM82_134, oac:Oscil6304_5106, spkc:KC8_06955, lil:LA_3843, lil:LA_0027, arp:NIES39_E02730, msa:Mycsm_05708, lfs:HFV01_24045, lkm:EFP84_08625, metb:AW729_01355, sus:Acid_2404, tah:SU86_008830, acin:CBP34_04590, axo:NH44784_059261, lil:LA_2087, lil:LA_4220, lil:LA_4219, trb:HB776_07385, gao:A2G06_08380, mym:A176_004709, malg:MALG_02854, mtea:DK419_27425, aol:S58_11700, mee:DA075_27050, brq:CIT40_27720, nmv:NITMOv2_0338, azc:AZC_0928, lil:LA_2924, lil:LB_353, lic:LIC_12589, lic:LIC_13262, lil:LA_2598, ftu:FTT_1317c, lil:LA_1986, lis:LIL_13088, saf:SULAZ_1426, cthd:CDO33_11130, aaxa:NCTC10138_00241, pdag:4362423_01603, lil:LA_2935, lil:LA_3080, lil:LA_3874, pib:BBD41_29180, syf:Synpcc7942_2454, lil:LB_176, lil:LA_4295, paeu:BN889_05176, lic:LIC_11257, lis:LIL_11707, lil:LA_3085, bih:BIP78_1315, lis:LIL_12420, lil:LA_1110, lic:LIC_11656, lil:LA_4266, lil:LA_0973, lis:LIL_11777, lic:LIC_11870, cbe:Cbei_4080, mmal:CKJ54_13250, lil:LA_3666, lis:LIL_12946, lil:LA_1463, lil:LA_3513, lic:LIC_11663, lil:LA_4168, ssm:Spirs_4303, shn:Shewana3_4117, taci:TDSAC_1210, tnr:Thena_1233, lic:LIC_10472